Gut microbiome atlas model msp_0618: Histidine metabolism
Organism: Turicimonas muris (metagenomic species pangenome msp_0618)
14 reactions.
The model file names no subsystems; reactions are grouped by the subsystem or pathway that their identifiers have in BiGG, VMH, KEGG or MetaCyc, so a group may be only a fragment of its pathway.

reaction | equation | compartment | EC | gene rule | PMID
N-Formyl-L-glutamate amidohydrolase | H2O + N-Formyl-L-glutamate <-> L-Glutamate + Formate | cytosol | 3.5.1.68 | - | -
5-Formiminotetrahydrofolate:L-glutamate N-formiminotransferase | L-Glutamate + 5-Formiminotetrahydrofolate <-> Tetrahydrofolate + N-Formimino-L-glutamate | cytosol | 2.1.2.5 | - | -
5-Amino-2-oxopentanoate:2-oxoglutarate aminotransferase | 2-Oxoglutarate + L-histidinol-phosphate <-> L-Glutamate + imidazole acetol-phosphate | cytosol | 2.6.1.9 | - | -
1-(5-Phospho-D-ribosyl)-ATP:pyrophosphate phosphoribosyl-transferase | ATP + PRPP -> PPi + Phosphoribosyl-ATP | cytosol | 2.4.2.17 | - | -
Phosphoribosyl-ATP pyrophosphohydrolase | H2O + Phosphoribosyl-ATP -> PPi + Phosphoribosyl-AMP | cytosol | 3.6.1.31 | - | -
1-(5-phospho-D-ribosyl)-AMP 1,6-hydrolase | H2O + Phosphoribosyl-AMP <-> phosphoribosylformiminoaicar-phosphate | cytosol | 3.5.4.19 | - | -
N-(5'-Phospho-D-ribosylformimino)-5-amino-1- | phosphoribosylformiminoaicar-phosphate <-> phosphoribulosylformimino-AICAR-phosphate | cytosol | 5.3.1.16 | - | -
Imidazole-glycerol-3-phosphate synthase | L-Glutamine + phosphoribulosylformimino-AICAR-phosphate -> L-Glutamate + H+ + D-erythro-imidazol-glycerol-phosphate + AICAR | cytosol | 2.4.2.-, 4.1.3.-, 4.3.2.10 | - | -
D-erythro-1-(Imidazol-4-yl)glycerol 3-phosphate hydro-lyase | D-erythro-imidazol-glycerol-phosphate -> H2O + imidazole acetol-phosphate | cytosol | 4.2.1.19 | - | -
Nalpha-(beta-alanyl)-L-histidine hydrolase | H2O + Carnosine <-> beta-Alanine + L-Histidine | cytosol | 3.4.13.3, 3.4.13.20 | - | -
beta-Alanyl-N(pai)-methyl-L-histidine hydrolase | H2O + Anserine <-> beta-Alanine + 1-Methylhistidine | cytosol | 3.4.13.5, 3.4.13.20 | - | -
L-Histidine ammonia-lyase | L-Histidine <-> NH3 + Urocanate | cytosol | 4.3.1.3 | - | -
L-Histidinol-phosphate phosphohydrolase | H2O + L-histidinol-phosphate -> Phosphate + H+ + L-Histidinol | cytosol | 3.1.3.15 | - | -
Imidazole acetaldehyde:NAD+ oxidoreductase | H2O + NAD + Imidazole acetaldehyde -> NADH + 2 H+ + 4-Imidazoleacetate | cytosol | 1.2.1.3 | - | -